# Cardiolipin Biosynthesis CL(14:0/22:6(4Z,7Z,10Z,13Z,16Z,19Z)/22:5(7Z,10Z,13Z,16Z,19Z)/18:2(9Z,12Z)) (SMP0299532)

Organism: Mus musculus
Category: Metabolite Pathway / Metabolic

## Summary
Cardiolipin (CL) is an important component of the inner mitochondrial membrane where it constitutes about 20% of the total lipid composition. It is essential for the optimal function of numerous enzymes that are involved in mitochondrial energy metabolism (Wikipedia). Cardiolipin biosynthesis occurs mainly in the mitochondria, but there also exists an alternative synthesis route for CDP-diacylglycerol that takes place in the endoplasmic reticulum. This second route may supplement this pathway. All membrane-localized enzymes are coloured dark green in the image. First, dihydroxyacetone phosphate (or glycerone phosphate) from glycolysis is used by the cytosolic enzyme glycerol-3-phosphate dehydrogenase [NAD(+)] to synthesize sn-glycerol 3-phosphate. Second, the mitochondrial outer membrane enzyme glycerol-3-phosphate acyltransferase esterifies an acyl-group to the sn-1 position of sn-glycerol 3-phosphate to form 1-acyl-sn-glycerol 3-phosphate (lysophosphatidic acid or LPA). Third, the enzyme 1-acyl-sn-glycerol-3-phosphate acyltransferase converts LPA into phosphatidic acid (PA or 1,2-diacyl-sn-glycerol 3-phosphate) by esterifying an acyl-group to the sn-2 position of the glycerol backbone. PA is then transferred to the inner mitochondrial membrane to continue cardiolipin synthesis. Fourth, magnesium-dependent phosphatidate cytidylyltransferase catalyzes the conversion of PA into CDP-diacylglycerol. Fifth, CDP-diacylglycerol--glycerol-3-phosphate 3-phosphatidyltransferase synthesizes phosphatidylglycerophosphate (PGP). Sixth, phosphatidylglycerophosphatase and protein-tyrosine phosphatase dephosphorylates PGP to form phosphatidylglycerol (PG). Last, cardiolipin synthase catalyzes the synthesis of cardiolipin by transferring a phosphatidyl group from a second CDP-diacylglycerol to PG. It requires a divalent metal cation cofactor.

## Reactions among these elements
1. Dihydroxyacetone phosphate + NADH => Glycerol 3-phosphate + NAD; enzyme: Glycerol-3-phosphate dehydrogenase [NAD(+)], cytoplasmic (Gpd1)
2. CDP-DG(14:0/18:1(9Z)) + Glycerol 3-phosphate => PGP(14:0/18:1(9Z)) + Cytidine monophosphate; enzyme: CDP-diacylglycerol--glycerol-3-phosphate 3-phosphatidyltransferase, mitochondrial
3. Tetradecanoyl-CoA  + Glycerol 3-phosphate => Coenzyme A + LysoPA(14:0/0:0); enzyme: Glycerol-3-phosphate acyltransferase (Gpam), glycerol-3-phosphate acyltransferase
4. LysoPA(14:0/0:0) + Oleoyl-CoA => Coenzyme A + PA(14:0/18:1(9Z)); enzyme: 1-Acyl-sn-glycerol-3-phosphate acyltransferase epsilon

## Proteins
Glycerol-3-phosphate dehydrogenase [NAD(+)], cytoplasmic (Gpd1, P13707); Glycerol-3-phosphate dehydrogenase [NAD(+)], cytoplasmic (Gpd1, Q5DTS5); 1-Acyl-sn-glycerol-3-phosphate acyltransferase epsilon (Agpat5, Q9D1E8); 1-acyl-sn-glycerol-3-phosphate acyltransferase epsilon (Agpat5, Q8CGN6); Phosphatidate cytidylyltransferase 2 (Cds2, Q99L43); Phosphatidate cytidylyltransferase 2 (Cds2, Q6NSU1); CDP-diacylglycerol--glycerol-3-phosphate 3-phosphatidyltransferase, mitochondrial (Pgs1, Q8BHF7); CDP-diacylglycerol--glycerol-3-phosphate 3-phosphatidyltransferase, mitochondrial (Pgs1, Q8R4R7); Phosphatidylglycerophosphatase and protein-tyrosine phosphatase 1 (Ptpmt1, Q66GT5); Phosphatidylglycerophosphatase and protein-tyrosine phosphatase 1 (Ptpmt1, Q9D622); Glycerol-3-phosphate acyltransferase; Cardiolipin synthase

## Genes in the diagram
Gpam, Crls1

## Metabolites
CDP-DG(14:0/18:1(9Z)); Coenzyme A; Cytidine monophosphate; Cytidine triphosphate; Dihydroxyacetone phosphate; Glycerol 3-phosphate; Hydrogen Ion; LysoPA(14:0/0:0); NAD; NADH; Oleoyl-CoA; PA(14:0/18:1(9Z)); PG(16:0/16:0); PGP(14:0/18:1(9Z)); Phosphate; Pyrophosphate; Tetradecanoyl-CoA ; Water

## References
PMID 3027100, PMID 3755721, PMID 3015943, PMID 1721057, PMID 16682971, PMID 16141072